iCZ946 (ecunha1996/model_analysis): Transport, chloroplast
Organism: an organism or community that the file does not name
120 reactions and 128 genes.

reaction | equation | compartment | EC | gene rule | PMID
1ACPCth: 1-Aminocyclopropane-1-carboxylate transport, chloroplast | 1-Aminocyclopropane-1-carboxylate [cytoplasm] <=> 1-Aminocyclopropane-1-carboxylate [chloroplast] | several | - | (genemark_Scaffold_888-abinit-gene-0.64) or (maker_Scaffold_294-augustus-gene-0.132) or (genemark_Scaffold_183-abinit-gene-0.17) or (genemark_Scaffold_644-abinit-gene-0.19) or (genemark_Scaffold_528-abinit-gene-0.13) | -
23DHMBth: 2,3-Dihydroxy-3-methylbutanoate transport, chloroplast | (R)-2,3-Dihydroxy-3-methylbutanoate [cytoplasm] <=> (R)-2,3-Dihydroxy-3-methylbutanoate [chloroplast] | several | - | - | -
23DHMPth: 2,3-Dihydroxy-3-methylpentanoate transport, chloroplast | (R)-2,3-Dihydroxy-3-methylpentanoate [cytoplasm] <=> (R)-2,3-Dihydroxy-3-methylpentanoate [chloroplast] | several | - | - | -
2PGLYCth: 2-Phosphoglycolate transport via passive diffusion, chloroplast | 2-Phosphoglycolate [chloroplast] <=> 2-Phosphoglycolate [cytoplasm] | several | - | - | -
2PGth: glycerate transport, chloroplast | D-Glycerate 2-phosphate [cytoplasm] <=> D-Glycerate 2-phosphate [chloroplast] | several | - | - | -
3C3HMPth: 3-Carboxy-3-hydroxy-4-methylpentanoate transport, chloroplast | 3-Carboxy-3-hydroxy-4-methylpentanoate [cytoplasm] <=> 3-Carboxy-3-hydroxy-4-methylpentanoate [chloroplast] | several | - | (maker_Scaffold_64-snap-gene-0.297) or (maker_Scaffold_294-augustus-gene-0.127) or (maker_Scaffold_158-augustus-gene-0.31) or (augustus_masked_Scaffold_1148-abinit-gene-0.4) | -
3MOBth: 3-Methyl-2-oxobutanoate transport, chloroplast | 3-Methyl-2-oxobutanoate [cytoplasm] <=> 3-Methyl-2-oxobutanoate [chloroplast] | several | - | (maker_Scaffold_366-augustus-gene-0.281) or (maker_Scaffold_458-augustus-gene-0.106) or (maker_Scaffold_221-snap-gene-0.101) or (maker_Scaffold_644-augustus-gene-0.82) or (genemark_Scaffold_528-abinit-gene-0.13) or (maker_Scaffold_532-augustus-gene-0.59) or (maker_Scaffold_959-snap-gene-0.12) | -
3PG(pi)thr: 3-Phospho-D-glycerate transport via triose phosphate translocator (from chloroplast) | 3-Phospho-D-glycerate [cytoplasm] + Phosphate [chloroplast] <=> 3-Phospho-D-glycerate [chloroplast] + Phosphate [cytoplasm] | several | - | (maker_Scaffold_321-snap-gene-0.119) or (maker_Scaffold_469-augustus-gene-0.50) or (maker_Scaffold_807-augustus-gene-0.96) | -
4ABUTth: 4-aminobutanoate transport via diffusion, chloroplast | 4-Aminobutanoate [cytoplasm] <=> 4-Aminobutanoate [chloroplast] | several | - | - | -
4ABUTthi: Gamma-aminobutyric acid permease, chloroplast | 4-Aminobutanoate [cytoplasm] + H+ [cytoplasm] => 4-Aminobutanoate [chloroplast] + H+ [chloroplast] | several | - | - | -
5MTAth: 5-Methylthioadenosine transport via diffusion, chloroplast | 5-Methylthioadenosine [cytoplasm] <=> 5-Methylthioadenosine [chloroplast] | several | - | - | -
6PGLthr: 6-phospho-D-glucono-1,5-lactone transport via diffusion, chloroplast | 6-phospho-D-glucono-1,5-lactone [cytoplasm] <=> 6-phospho-D-glucono-1,5-lactone [chloroplast] | several | - | - | -
ACCOAth: Acetyl-CoA:CoA antiporter, chloroplast | Acetyl-CoA [cytoplasm] + CoA [chloroplast] <=> Acetyl-CoA [chloroplast] + CoA [cytoplasm] | several | - | maker_Scaffold_645-augustus-gene-0.44 | -
ACSERthi: efflux pump for O-acetylserine, chloroplast | O-Acetyl-L-serine [chloroplast] => O-Acetyl-L-serine [cytoplasm] | several | - | maker_Scaffold_1412-snap-gene-0.71 | -
ACth: acetate transport, chloroplast | Acetate [cytoplasm] <=> Acetate [chloroplast] | several | - | - | -
AIRth: AIR transport, chloroplast | 5-amino-1-(5-phospho-D-ribosyl)imidazole [cytoplasm] <=> 5-amino-1-(5-phospho-D-ribosyl)imidazole [chloroplast] + H+ [chloroplast] | several | - | - | -
AKG(na)th: 2-oxoglutarate transport to chloroplast by sodium-ion symport | 2-Oxoglutarate [cytoplasm] + Sodium [cytoplasm] <=> 2-Oxoglutarate [chloroplast] + Sodium [chloroplast] | several | - | - | -
AKGMALth: AKG/malate antiport | 2-Oxoglutarate [cytoplasm] + L-Malate [chloroplast] <=> 2-Oxoglutarate [chloroplast] + L-Malate [cytoplasm] | several | - | (augustus_masked_Scaffold_1124-abinit-gene-0.6) or (maker_Scaffold_1571-augustus-gene-0.54) | -
MAL(na)th: L-malate transport to chloroplast by sodium-ion symport | L-Malate [cytoplasm] + Sodium [cytoplasm] <=> L-Malate [chloroplast] + Sodium [chloroplast] | several | - | - | -
MALOAAth: malate/oxaloacetate shuttle, chloroplast | L-Malate [chloroplast] + Oxaloacetate [cytoplasm] => L-Malate [cytoplasm] + Oxaloacetate [chloroplast] | several | - | - | -
MALGLUth: malate/glutamate antiport | L-Glutamate [chloroplast] + L-Malate [cytoplasm] => L-Glutamate [cytoplasm] + L-Malate [chloroplast] | several | - | (augustus_masked_Scaffold_1124-abinit-gene-0.6) or (maker_Scaffold_1571-augustus-gene-0.54) | -
ALABth: beta-alanine transport, chloroplast | beta-Alanine [cytoplasm] <=> beta-Alanine [chloroplast] | several | - | - | -
AMETAMth: S-Adenosylmethioninamine transport via diffusion, chloroplast | S-Adenosylmethioninamine [cytoplasm] <=> S-Adenosylmethioninamine [chloroplast] | several | - | - | -
AMETt2h: S-Adenosyl-L-methionine reversible transport, chloroplast | S-Adenosyl-L-homocysteine [cytoplasm] + S-Adenosyl-L-methionine [chloroplast] <=> S-Adenosyl-L-homocysteine [chloroplast] + S-Adenosyl-L-methionine [cytoplasm] | several | - | maker_Scaffold_1611-augustus-gene-0.43 | -
AMPth: AMP transport, chloroplast | AMP [cytoplasm] <=> AMP [chloroplast] | several | - | - | -
ASPNA1th: Aspartate:Na+ symporter, chloroplast | L-Aspartate [cytoplasm] + Sodium [cytoplasm] <=> L-Aspartate [chloroplast] + Sodium [chloroplast] | several | - | - | -
ASPth: Amino acid transporter (asp-L), chloroplast | L-Aspartate [cytoplasm] + H+ [cytoplasm] <=> L-Aspartate [chloroplast] + H+ [chloroplast] | several | - | maker_Scaffold_313-snap-gene-0.153 | -
ASPSAth: aspartate semialdehyde transport, chloroplast | L-Aspartate 4-semialdehyde [cytoplasm] <=> L-Aspartate 4-semialdehyde [chloroplast] | several | - | (maker_Scaffold_5-augustus-gene-0.188) or (genemark_Scaffold_501-abinit-gene-0.34) or (maker_Scaffold_128-augustus-gene-0.134) or (augustus_masked_Scaffold_196-abinit-gene-0.5) or (maker_Scaffold_477-augustus-gene-0.81) or (genemark_Scaffold_199-abinit-gene-0.12) or (maker_Scaffold_532-augustus-gene-0.59) or (maker_Scaffold_361-snap-gene-0.76) or (maker_Scaffold_2176-augustus-gene-0.44) or (maker_Scaffold_735-snap-gene-0.40) or (maker_Scaffold_158-augustus-gene-0.31) or (maker_Scaffold_911-augustus-gene-0.36) or (maker_Scaffold_1229-snap-gene-0.30) or (maker_Scaffold_990-augustus-gene-0.36) or (maker_Scaffold_782-augustus-gene-0.24) or (maker_Scaffold_665-snap-gene-0.1) or (maker_Scaffold_2672-augustus-gene-0.5) | -
ATP(3h)th: ADP/ATP transporter, chloroplast | ADP [cytoplasm] + ATP [chloroplast] + 3 H+ [cytoplasm] => ADP [chloroplast] + ATP [cytoplasm] + 3 H+ [chloroplast] | several | - | (genemark_Scaffold_952-abinit-gene-0.19) or (augustus_masked_Scaffold_285-abinit-gene-0.4) | -
CMPth: CMP transport via diffusion, chloroplast | CMP [cytoplasm] <=> CMP [chloroplast] | several | - | - | -
CO2th: CO2 chloroplast transport | CO2 [cytoplasm] => CO2 [chloroplast] | several | - | - | -
COAth: CoA transporter, chloroplast | CoA [cytoplasm] <=> CoA [chloroplast] | several | - | (maker_Scaffold_77-augustus-gene-0.200) or (maker_Scaffold_366-augustus-gene-0.281) or (maker_Scaffold_81-snap-gene-0.152) or (snap_masked_Scaffold_34-abinit-gene-0.39) or (genemark_Scaffold_501-abinit-gene-0.34) or (maker_Scaffold_221-snap-gene-0.101) or (genemark_Scaffold_183-abinit-gene-0.17) or (genemark_Scaffold_528-abinit-gene-0.13) or (maker_Scaffold_959-snap-gene-0.12) | -
CTPth: CTP transport via diffusion, chloroplast | CTP [cytoplasm] <=> CTP [chloroplast] | several | - | - | -
CYSth: cysteine transport, chloroplast | L-Cysteine [cytoplasm] <=> L-Cysteine [chloroplast] | several | - | - | -
DHAP(pi)thr: Dihydroxyacetone phosphate transport via triose-phosphate translocator (from chloroplast) | Dihydroxyacetone phosphate [cytoplasm] + Phosphate [chloroplast] <=> Dihydroxyacetone phosphate [chloroplast] + Phosphate [cytoplasm] | several | - | (maker_Scaffold_321-snap-gene-0.119) or (maker_Scaffold_469-augustus-gene-0.50) or (maker_Scaffold_807-augustus-gene-0.96) | -
DMPPth: dimethylallyl-diphosphate transport | Dimethylallyl diphosphate [chloroplast] <=> Dimethylallyl diphosphate [cytoplasm] | several | - | - | -
ETOHth: ethanol transport to chloroplast (diffusion) | Ethanol [cytoplasm] <=> Ethanol [chloroplast] | several | - | - | -
F6P(pi)thi: Fructose-6-phosphate transport via hexose-phosphate translocator, chloroplast | beta-D-Fructose 6-phosphate [chloroplast] + Phosphate [cytoplasm] => beta-D-Fructose 6-phosphate [cytoplasm] + Phosphate [chloroplast] | several | - | maker_Scaffold_995-augustus-gene-0.92 | -
F6PBth: beta-fructose 6-phosphate transport, chloroplast | beta-D-Fructose 6-phosphate [chloroplast] => beta-D-Fructose 6-phosphate [cytoplasm] | several | - | maker_Scaffold_995-augustus-gene-0.92 | -
FA160h: fatty acid transport (16:0) | Hexadecanoate (n-C16:0) [chloroplast] <=> Hexadecanoate (n-C16:0) [cytoplasm] | several | - | (maker_Scaffold_459-snap-gene-0.197) or (maker_Scaffold_77-augustus-gene-0.200) or (maker_Scaffold_77-augustus-gene-0.208) or (maker_Scaffold_366-augustus-gene-0.281) or (snap_masked_Scaffold_34-abinit-gene-0.39) or (genemark_Scaffold_501-abinit-gene-0.34) or (maker_Scaffold_221-snap-gene-0.101) or (genemark_Scaffold_183-abinit-gene-0.17) or (genemark_Scaffold_528-abinit-gene-0.13) or (augustus_masked_Scaffold_1124-abinit-gene-0.6) or (maker_Scaffold_1124-augustus-gene-0.50) or (maker_Scaffold_61-snap-gene-0.36) or (genemark_Scaffold_2156-abinit-gene-0.4) or (maker_Scaffold_959-snap-gene-0.12) | -
FA1619Zh: fatty acid transport (16:1(9Z)) | Hexadecenoate (16:1(9Z)) [chloroplast] <=> Hexadecenoate (16:1(9Z)) [cytoplasm] | several | - | - | -
FA180h: fatty acid transport (18:0) | octadecanoate (n-C18:0) [chloroplast] <=> octadecanoate (n-C18:0) [cytoplasm] | several | - | (maker_Scaffold_141-augustus-gene-0.146) or (genemark_Scaffold_168-abinit-gene-0.25) or (maker_Scaffold_791-augustus-gene-0.136) or (genemark_Scaffold_996-abinit-gene-0.16) or (genemark_Scaffold_62-abinit-gene-0.14) or (maker_Scaffold_598-augustus-gene-0.64) or (maker_Scaffold_1776-augustus-gene-0.35) or (maker_Scaffold_2176-augustus-gene-0.44) or (maker_Scaffold_61-snap-gene-0.36) or (genemark_Scaffold_2156-abinit-gene-0.4) | -
FA18111Zh: fatty acid transport (18:1(11Z)) | octadecenoate (18:1(11Z)) [chloroplast] <=> octadecenoate (18:1(11Z)) [cytoplasm] | several | - | (maker_Scaffold_141-augustus-gene-0.146) or (maker_Scaffold_459-snap-gene-0.197) or (augustus_masked_Scaffold_214-abinit-gene-0.14) or (genemark_Scaffold_168-abinit-gene-0.25) or (genemark_Scaffold_996-abinit-gene-0.16) or (genemark_Scaffold_62-abinit-gene-0.14) or (genemark_Scaffold_62-abinit-gene-0.19) or (maker_Scaffold_598-augustus-gene-0.64) or (maker_Scaffold_1159-augustus-gene-0.70) or (maker_Scaffold_817-augustus-gene-0.46) or (maker_Scaffold_1776-augustus-gene-0.35) or (maker_Scaffold_2176-augustus-gene-0.44) or (maker_Scaffold_2187-augustus-gene-0.42) or (maker_Scaffold_61-snap-gene-0.36) or (maker_Scaffold_797-augustus-gene-0.34) or (genemark_Scaffold_2156-abinit-gene-0.4) or (maker_Scaffold_967-augustus-gene-0.20) | -
FA1819Zh: fatty acid transport (18:1(9Z)) | octadecenoate (18:1(9Z)) [chloroplast] <=> octadecenoate (18:1(9Z)) [cytoplasm] | several | - | - | -
FADH2th: FADH2 transport, chloroplast | FADH2 [cytoplasm] <=> FADH2 [chloroplast] | several | - | - | -
FADth: FAD transport by free diffusion, chloroplast | FAD [chloroplast] => FAD [cytoplasm] | several | - | - | -
FE2th: ferrous iron transport, chloroplast | Fe2+ [cytoplasm] => Fe2+ [chloroplast] | several | - | (maker_Scaffold_2217-augustus-gene-0.12) or (maker_Scaffold_225-augustus-gene-0.204) or (maker_Scaffold_1709-augustus-gene-0.27) or (maker_Scaffold_336-snap-gene-0.66) | -
FE3abch: ferric iron transport (ABC-type), chloroplast | ATP [cytoplasm] + Fe3+ [cytoplasm] + H2O [cytoplasm] => ADP [cytoplasm] + Fe3+ [chloroplast] + H+ [cytoplasm] + Phosphate [cytoplasm] | several | 3.6.3.30 | genemark_Scaffold_1758-abinit-gene-0.4 and maker_Scaffold_325-snap-gene-0.220 | -
FORthi: formate transport out via proton symport, chloroplast | Formate [chloroplast] + H+ [chloroplast] => Formate [cytoplasm] + H+ [cytoplasm] | several | - | maker_Scaffold_134-augustus-gene-0.162 | -
FRDPth: farnesyl pyrophosphate transport | trans,trans-Farnesyl diphosphate [chloroplast] <=> trans,trans-Farnesyl diphosphate [cytoplasm] | several | - | (maker_Scaffold_123-snap-gene-0.257) or (maker_Scaffold_459-snap-gene-0.197) or (maker_Scaffold_366-augustus-gene-0.281) or (maker_Scaffold_81-snap-gene-0.152) or (maker_Scaffold_221-snap-gene-0.101) or (genemark_Scaffold_183-abinit-gene-0.17) or (genemark_Scaffold_528-abinit-gene-0.13) or (maker_Scaffold_959-snap-gene-0.12) | -
G1P(pi)th: Glucose 1-phosphate:pi antiporter, chloroplast | D-Glucose 1-phosphate [cytoplasm] + Phosphate [chloroplast] <=> D-Glucose 1-phosphate [chloroplast] + Phosphate [cytoplasm] | several | - | (maker_Scaffold_321-snap-gene-0.119) or (maker_Scaffold_469-augustus-gene-0.50) or (maker_Scaffold_807-augustus-gene-0.96) | -
G3P(pi)thr: Glyceraldehyde 3-phosphate transport via triose-phosphate translocator (from chloroplast) | D-glyceraldehyde 3-phosphate [cytoplasm] + Phosphate [chloroplast] <=> D-glyceraldehyde 3-phosphate [chloroplast] + Phosphate [cytoplasm] | several | - | (maker_Scaffold_321-snap-gene-0.119) or (maker_Scaffold_469-augustus-gene-0.50) or (maker_Scaffold_807-augustus-gene-0.96) | -
G6PA(pi)th: alpha-glucose 6-phosphate:pi antiporter, chloroplast | alpha-D-glucose 6 phosphate [cytoplasm] + Phosphate [chloroplast] <=> alpha-D-glucose 6 phosphate [chloroplast] + Phosphate [cytoplasm] | several | - | (maker_Scaffold_321-snap-gene-0.119) or (maker_Scaffold_469-augustus-gene-0.50) or (maker_Scaffold_807-augustus-gene-0.96) | -
G6PB(pi)th: beta-glucose 6-phosphate:pi antiporter, chloroplast | beta-D-glucose 6-phosphate [cytoplasm] + Phosphate [chloroplast] <=> beta-D-glucose 6-phosphate [chloroplast] + Phosphate [cytoplasm] | several | - | (maker_Scaffold_321-snap-gene-0.119) or (maker_Scaffold_469-augustus-gene-0.50) or (maker_Scaffold_807-augustus-gene-0.96) | -
GALth: Galactose:H+ symporter, chloroplast | D-Galactose [cytoplasm] + H+ [cytoplasm] <=> D-Galactose [chloroplast] + H+ [chloroplast] | several | - | genemark_Scaffold_435-abinit-gene-0.33 | -
GLNth: Vacuolar amino acid transporter (gln-L), chloroplast | L-Glutamine [cytoplasm] + H+ [cytoplasm] <=> L-Glutamine [chloroplast] + H+ [chloroplast] | several | - | genemark_Scaffold_637-abinit-gene-0.24 | -
GLU4ABUTthi: Glutamate:gamma-aminobutyrate antiporter, chloroplast irreversible | 4-Aminobutanoate [cytoplasm] + L-Glutamate [chloroplast] => 4-Aminobutanoate [chloroplast] + L-Glutamate [cytoplasm] | several | - | (maker_Scaffold_97-snap-gene-0.144) or (maker_Scaffold_361-snap-gene-0.76) | -
GLUNA1th: Glutamate:Na+ symporter, chloroplast | L-Glutamate [chloroplast] + Sodium [chloroplast] => L-Glutamate [cytoplasm] + Sodium [cytoplasm] | several | - | (maker_Scaffold_97-snap-gene-0.144) or (maker_Scaffold_361-snap-gene-0.76) | -
GLUth: Amino acid transporter (glu-L), chloroplast | L-Glutamate [chloroplast] + H+ [chloroplast] => L-Glutamate [cytoplasm] + H+ [cytoplasm] | several | - | maker_Scaffold_313-snap-gene-0.153 | -
GLYC3Pth: glycerol 3-phosphate transport (chloroplast) | Glycerol 3-phosphate [chloroplast] => Glycerol 3-phosphate [cytoplasm] | several | - | genemark_Scaffold_187-abinit-gene-0.13 | -
GLYCLTth: glycolate transport, chloroplast | Glycolate [cytoplasm] <=> Glycolate [chloroplast] | several | - | genemark_Scaffold_132-abinit-gene-0.10 | -
GLYCth: Glycerol:H+ symporter, chloroplast | Glycerol [cytoplasm] + H+ [cytoplasm] <=> Glycerol [chloroplast] + H+ [chloroplast] | several | - | - | -
GLYNA1th: Neutral amino acid transporter (gly), chloroplast | Glycine [cytoplasm] + Sodium [cytoplasm] <=> Glycine [chloroplast] + Sodium [chloroplast] | several | - | genemark_Scaffold_243-abinit-gene-0.28 | -
GLYth: Amino acid transporter (gly), chloroplast | Glycine [cytoplasm] + H+ [cytoplasm] <=> Glycine [chloroplast] + H+ [chloroplast] | several | - | maker_Scaffold_97-snap-gene-0.144 | -
GRDPth: geranyl pyrophosphate transport | Geranyl diphosphate [chloroplast] <=> Geranyl diphosphate [cytoplasm] | several | - | - | -
H2Oth: H2O transport, chloroplast | H2O [chloroplast] => H2O [cytoplasm] | several | - | maker_Scaffold_899-augustus-gene-0.126 | -
H2th: hydrogen transport, chloroplast | H2 [cytoplasm] <=> H2 [chloroplast] | several | - | - | -
HCO3(h)thi: hco3 transport, chloroplast | H+ [cytoplasm] + Bicarbonate [cytoplasm] => H+ [chloroplast] + Bicarbonate [chloroplast] | several | - | - | -
HCYSth: homocysteine transport, chloropalst | L-Homocysteine [cytoplasm] <=> L-Homocysteine [chloroplast] | several | - | (maker_Scaffold_5-augustus-gene-0.188) or (maker_Scaffold_366-snap-gene-0.321) or (genemark_Scaffold_501-abinit-gene-0.37) or (genemark_Scaffold_501-abinit-gene-0.34) or (maker_Scaffold_128-augustus-gene-0.134) or (maker_Scaffold_477-augustus-gene-0.81) or (genemark_Scaffold_199-abinit-gene-0.12) or (maker_Scaffold_859-snap-gene-0.72) or (maker_Scaffold_361-snap-gene-0.76) or (genemark_Scaffold_766-abinit-gene-0.10) or (maker_Scaffold_2176-augustus-gene-0.44) or (maker_Scaffold_735-snap-gene-0.40) or (maker_Scaffold_158-augustus-gene-0.31) or (maker_Scaffold_990-augustus-gene-0.36) or (maker_Scaffold_782-augustus-gene-0.24) or (maker_Scaffold_309-augustus-gene-0.18) or (maker_Scaffold_2672-augustus-gene-0.5) | -
HGENTISth: homogentisate transport | Homogentisate [cytoplasm] <=> Homogentisate [chloroplast] | several | - | - | -
HISth: Amino acid transporter (his-L), chloroplast | H+ [cytoplasm] + L-Histidine [cytoplasm] <=> H+ [chloroplast] + L-Histidine [chloroplast] | several | - | maker_Scaffold_97-snap-gene-0.144 | -
ILEth: Vacuolar amino acid transporter (ile-L), chloroplast | H+ [cytoplasm] + L-Isoleucine [cytoplasm] <=> H+ [chloroplast] + L-Isoleucine [chloroplast] | several | - | genemark_Scaffold_637-abinit-gene-0.24 | -
IMPth: IMP transport, chloroplast | IMP [cytoplasm] <=> IMP [chloroplast] | several | - | - | -
IPDPth: isopentenyl-diphosphate transport | Isopentenyl diphosphate [chloroplast] <=> Isopentenyl diphosphate [cytoplasm] | several | - | - | -
LEUth: Vacuolar amino acid transporter (leu-L), chloroplast | H+ [cytoplasm] + L-Leucine [cytoplasm] <=> H+ [chloroplast] + L-Leucine [chloroplast] | several | - | genemark_Scaffold_637-abinit-gene-0.24 | -
LNLCth: linoleic acid transport, chloroplast | linoleic acid (all cis C18:2) n-6 [cytoplasm] <=> linoleic acid (all cis C18:2) n-6 [chloroplast] | several | - | genemark_Scaffold_1057-abinit-gene-0.17 | -
MANth: mannose transport, chloroplast | D-Mannose [cytoplasm] <=> D-Mannose [chloroplast] | several | - | - | -
METHFth: 5,10-Methenyltetrahydrofolate uptake carrier, chloroplast | H+ [cytoplasm] + 5,10-Methenyltetrahydrofolate [cytoplasm] <=> H+ [chloroplast] + 5,10-Methenyltetrahydrofolate [chloroplast] | several | - | maker_Scaffold_300-augustus-gene-0.50 | -
MG2th: Divalent cation (Mg2+) transport system, chloroplast | Magnesium [cytoplasm] <=> Magnesium [chloroplast] | several | - | - | -
NA1ATPaseh: Na+-translocating F-type ATPase, chloroplast | ATP [chloroplast] + H2O [chloroplast] + Sodium [chloroplast] => ADP [chloroplast] + H+ [chloroplast] + Sodium [cytoplasm] + Phosphate [chloroplast] | several | 3.6.3.15, 3.6.3.7 | maker_Scaffold_930-augustus-gene-0.14 | -
NA1Hth: Na+/H+ antiporter, chloroplast | H+ [chloroplast] + Sodium [cytoplasm] <=> H+ [cytoplasm] + Sodium [chloroplast] | several | - | maker_Scaffold_208-augustus-gene-0.149 | -
NA1th: Voltage-sensitive Na+ channel, chloroplast | Sodium [cytoplasm] <=> Sodium [chloroplast] | several | - | maker_Scaffold_141-augustus-gene-0.146 | -
NADHth: nadh transport, chloroplast | NADH [cytoplasm] <=> NADH [chloroplast] | several | - | maker_Scaffold_1246-augustus-gene-0.12 | -
NADPHth: NADPH transport | NADPH [chloroplast] => NADPH [cytoplasm] | several | - | (maker_Scaffold_141-augustus-gene-0.146) or (snap_masked_Scaffold_459-abinit-gene-0.142) or (genemark_Scaffold_435-abinit-gene-0.33) or (genemark_Scaffold_374-abinit-gene-0.36) or (maker_Scaffold_366-snap-gene-0.328) or (genemark_Scaffold_243-abinit-gene-0.58) or (maker_Scaffold_44-snap-gene-0.206) or (genemark_Scaffold_203-abinit-gene-0.39) or (genemark_Scaffold_168-abinit-gene-0.25) or (genemark_Scaffold_501-abinit-gene-0.34) or (maker_Scaffold_598-augustus-gene-0.64) or (maker_Scaffold_61-snap-gene-0.36) or (maker_Scaffold_1555-augustus-gene-0.21) or (genemark_Scaffold_2156-abinit-gene-0.4) or (maker_Scaffold_967-augustus-gene-0.20) | -
NADPth: NADP transport  by facilitated diffusion, chloroplast | NADP+ [cytoplasm] <=> NADP+ [chloroplast] | several | - | (maker_Scaffold_141-augustus-gene-0.146) or (maker_Scaffold_225-augustus-gene-0.204) or (genemark_Scaffold_435-abinit-gene-0.33) or (maker_Scaffold_366-snap-gene-0.328) or (genemark_Scaffold_203-abinit-gene-0.39) or (genemark_Scaffold_62-abinit-gene-0.14) or (genemark_Scaffold_62-abinit-gene-0.19) or (maker_Scaffold_598-augustus-gene-0.64) or (maker_Scaffold_1555-augustus-gene-0.21) or (maker_Scaffold_797-augustus-gene-0.34) or (genemark_Scaffold_967-abinit-gene-0.3) or (maker_Scaffold_967-augustus-gene-0.20) | -
NADth: nad transport, chloroplast | NAD+ [cytoplasm] => NAD+ [chloroplast] | several | - | genemark_Scaffold_501-abinit-gene-0.34 | -
NH4th: ammonia transport, chloroplast | H+ [cytoplasm] + Ammonium [cytoplasm] <=> H+ [chloroplast] + Ammonium [chloroplast] | several | - | genemark_Scaffold_87-abinit-gene-0.4 | -
NO2th: nitrite transport, chloroplast | Nitrite [cytoplasm] <=> Nitrite [chloroplast] | several | - | maker_Scaffold_390-augustus-gene-0.114 | -
O2thr: O2 transport (diffusion), chloroplast | O2 [cytoplasm] <=> O2 [chloroplast] | several | - | - | -
PAPSPAPthr: PAPS:PAP antiporter, chloroplast | Adenosine 3',5'-bisphosphate [cytoplasm] + 3'-Phosphoadenylyl sulfate [chloroplast] <=> Adenosine 3',5'-bisphosphate [chloroplast] + 3'-Phosphoadenylyl sulfate [cytoplasm] | several | - | (augustus_masked_Scaffold_1290-abinit-gene-0.1) or (maker_Scaffold_807-augustus-gene-0.100) | -
PEPPIth: Phosphoenolpyruvate:Pi antiporter, chloroplast | Phosphoenolpyruvate [cytoplasm] + Phosphate [chloroplast] => Phosphoenolpyruvate [chloroplast] + Phosphate [cytoplasm] | several | - | (maker_Scaffold_469-augustus-gene-0.50) or (maker_Scaffold_807-augustus-gene-0.96) | -
PHEMEth: protoheme transport (chloroplast) | Protoheme [chloroplast] <=> Protoheme [cytoplasm] | several | - | - | -
PHEth: phenylalanine transport, chloroplast | L-Phenylalanine [cytoplasm] <=> L-Phenylalanine [chloroplast] | several | - | - | -
PINA1th: Pi:Na+ symporter, chloroplast | Sodium [chloroplast] + Phosphate [chloroplast] => Sodium [cytoplasm] + Phosphate [cytoplasm] | several | - | (genemark_Scaffold_132-abinit-gene-0.10) or (maker_Scaffold_210-snap-gene-0.15) | -
PMTCOAth: palmitoyl-CoA transport (chloroplast) | Palmitoyl-CoA (n-C16:0CoA) [cytoplasm] <=> Palmitoyl-CoA (n-C16:0CoA) [chloroplast] | several | - | (maker_Scaffold_77-augustus-gene-0.200) or (maker_Scaffold_81-snap-gene-0.152) or (maker_Scaffold_221-snap-gene-0.101) or (genemark_Scaffold_528-abinit-gene-0.13) or (augustus_masked_Scaffold_1124-abinit-gene-0.6) or (maker_Scaffold_1124-augustus-gene-0.50) or (maker_Scaffold_188-augustus-gene-0.44) or (maker_Scaffold_61-snap-gene-0.36) or (genemark_Scaffold_2156-abinit-gene-0.4) or (maker_Scaffold_959-snap-gene-0.12) | -
PPAth: propanoate transport, chloroplast | Propionate (n-C3:0) [cytoplasm] <=> Propionate (n-C3:0) [chloroplast] | several | - | - | -
PPCOAth: propanoyl-CoA transport, chloroplast | Propanoyl-CoA [cytoplasm] <=> Propanoyl-CoA [chloroplast] | several | - | (maker_Scaffold_459-snap-gene-0.202) or (genemark_Scaffold_435-abinit-gene-0.33) or (genemark_Scaffold_168-abinit-gene-0.25) or (maker_Scaffold_146-augustus-gene-0.82) or (genemark_Scaffold_996-abinit-gene-0.16) or (maker_Scaffold_211-augustus-gene-0.54) or (maker_Scaffold_2176-augustus-gene-0.44) or (maker_Scaffold_61-snap-gene-0.36) or (genemark_Scaffold_2156-abinit-gene-0.4) or (genemark_Scaffold_967-abinit-gene-0.3) or (maker_Scaffold_967-augustus-gene-0.20) | -
PPHNth: prephenate transport, chloroplast | Prephenate [cytoplasm] <=> Prephenate [chloroplast] | several | - | (snap_masked_Scaffold_459-abinit-gene-0.126) or (maker_Scaffold_459-snap-gene-0.202) or (maker_Scaffold_243-snap-gene-0.260) or (genemark_Scaffold_501-abinit-gene-0.37) or (genemark_Scaffold_501-abinit-gene-0.34) or (maker_Scaffold_128-augustus-gene-0.134) or (maker_Scaffold_477-augustus-gene-0.81) or (genemark_Scaffold_199-abinit-gene-0.12) or (maker_Scaffold_859-snap-gene-0.72) or (maker_Scaffold_361-snap-gene-0.76) or (maker_Scaffold_169-snap-gene-0.75) or (genemark_Scaffold_766-abinit-gene-0.10) or (maker_Scaffold_2176-augustus-gene-0.44) or (maker_Scaffold_735-snap-gene-0.40) or (maker_Scaffold_990-augustus-gene-0.36) or (maker_Scaffold_782-augustus-gene-0.24) or (maker_Scaffold_309-augustus-gene-0.18) or (maker_Scaffold_2672-augustus-gene-0.5) | -
PPIth: PPI chloroplast transport | H+ [chloroplast] + Diphosphate [chloroplast] => Diphosphate [cytoplasm] | several | - | (genemark_Scaffold_132-abinit-gene-0.10) or (genemark_Scaffold_62-abinit-gene-0.14) | -
PTRCthr: putrecine:proton antiporter (reversible), chloroplast | H+ [chloroplast] + Putrescine [cytoplasm] <=> H+ [cytoplasm] + Putrescine [chloroplast] | several | - | (maker_Scaffold_782-augustus-gene-0.24) or (maker_Scaffold_234-augustus-gene-0.204) | -
PYRth: pyruvate transport by free diffusion, chloroplast | Pyruvate [cytoplasm] <=> Pyruvate [chloroplast] | several | - | - | -
R5Pth: Ribose 5-phosphate exchange, chloroplast | alpha-D-Ribose 5-phosphate [cytoplasm] <=> alpha-D-Ribose 5-phosphate [chloroplast] | several | - | (maker_Scaffold_366-augustus-gene-0.281) or (maker_Scaffold_81-snap-gene-0.152) or (snap_masked_Scaffold_34-abinit-gene-0.39) or (genemark_Scaffold_528-abinit-gene-0.13) or (genemark_Scaffold_132-abinit-gene-0.10) or (maker_Scaffold_959-snap-gene-0.12) | -
RIBFLVth: riboflavin transport, chloroplast | Riboflavin [cytoplasm] <=> Riboflavin [chloroplast] | several | - | - | -
SERNA1th: Neutral amino acid transporter (ser-L), chloroplast | Sodium [cytoplasm] + L-Serine [cytoplasm] <=> Sodium [chloroplast] + L-Serine [chloroplast] | several | - | genemark_Scaffold_243-abinit-gene-0.28 | -
SERth: Amino acid transporter (ser-L), chloroplast | H+ [cytoplasm] + L-Serine [cytoplasm] <=> H+ [chloroplast] + L-Serine [chloroplast] | several | - | maker_Scaffold_97-snap-gene-0.144 | -
SO3t: sulfite tranport, chloroplast | HSO3 [cytoplasm] <=> HSO3 [chloroplast] | several | - | (maker_Scaffold_208-augustus-gene-0.149) or (genemark_Scaffold_203-abinit-gene-0.39) or (augustus_masked_Scaffold_196-abinit-gene-0.5) or (genemark_Scaffold_21-abinit-gene-0.24) or (maker_Scaffold_1008-augustus-gene-0.70) or (maker_Scaffold_859-snap-gene-0.72) or (maker_Scaffold_532-augustus-gene-0.59) or (maker_Scaffold_305-augustus-gene-0.32) or (augustus_masked_Scaffold_563-abinit-gene-0.1) or (maker_Scaffold_601-augustus-gene-0.28) or (genemark_Scaffold_967-abinit-gene-0.3) or (maker_Scaffold_967-augustus-gene-0.20) or (maker_Scaffold_1246-augustus-gene-0.12) | -
SQDG18111Z160th: sulfolipid transport (18:1(11Z)/16:0) | Sulfoquinovosyldiacylglycerol (1-(11Z)-octadecenoyl,2-hexadecanoyl, 18:1(11Z)/16:0) [chloroplast] <=> Sulfoquinovosyldiacylglycerol (1-(11Z)-octadecenoyl,2-hexadecanoyl, 18:1(11Z)/16:0) [cytoplasm] | several | - | (genemark_Scaffold_435-abinit-gene-0.33) or (augustus_masked_Scaffold_214-abinit-gene-0.14) or (augustus_masked_Scaffold_635-abinit-gene-0.2) or (maker_Scaffold_944-augustus-gene-0.60) or (maker_Scaffold_61-snap-gene-0.36) or (maker_Scaffold_380-augustus-gene-0.29) or (genemark_Scaffold_629-abinit-gene-0.1) | -
SQDG1819Z160th: sulfolipid transport (18:1(9Z)/16:0) | Sulfoquinovosyldiacylglycerol (1-(9Z)-octadecenoyl,2-hexadecanoyl, 18:1(9Z)/16:0) [chloroplast] <=> Sulfoquinovosyldiacylglycerol (1-(9Z)-octadecenoyl,2-hexadecanoyl, 18:1(9Z)/16:0) [cytoplasm] | several | - | (maker_Scaffold_141-augustus-gene-0.146) or (augustus_masked_Scaffold_214-abinit-gene-0.14) or (augustus_masked_Scaffold_635-abinit-gene-0.2) or (genemark_Scaffold_168-abinit-gene-0.25) or (maker_Scaffold_372-augustus-gene-0.44) | -
SUCFUMthr: succinate-fumarate antiport, chloroplast | Fumarate [chloroplast] + Succinate [cytoplasm] <=> Fumarate [cytoplasm] + Succinate [chloroplast] | several | - | - | -
THRNA1th: Neutral amino acid transporter (thr-L), chloroplast | Sodium [cytoplasm] + L-Threonine [cytoplasm] <=> Sodium [chloroplast] + L-Threonine [chloroplast] | several | - | genemark_Scaffold_243-abinit-gene-0.28 | -
THRth: Amino acid transporter (thr-L), chloroplast | H+ [cytoplasm] + L-Threonine [cytoplasm] <=> H+ [chloroplast] + L-Threonine [chloroplast] | several | - | maker_Scaffold_97-snap-gene-0.144 | -
TRPth: Tryptophan permease, chloroplast | H+ [cytoplasm] + L-Tryptophan [cytoplasm] <=> H+ [chloroplast] + L-Tryptophan [chloroplast] | several | - | genemark_Scaffold_637-abinit-gene-0.24 | -
TSULth: Thiosulfate porter, chloroplast | ATP [cytoplasm] + H2O [cytoplasm] + Thiosulfate [cytoplasm] => ADP [cytoplasm] + H+ [cytoplasm] + Phosphate [cytoplasm] + Thiosulfate [chloroplast] | several | 3.6.3.25 | genemark_Scaffold_1758-abinit-gene-0.4 and maker_Scaffold_325-snap-gene-0.220 | -
TYRth: Tyrosine permease, chloroplast | H+ [cytoplasm] + L-Tyrosine [cytoplasm] <=> H+ [chloroplast] + L-Tyrosine [chloroplast] | several | - | genemark_Scaffold_637-abinit-gene-0.24 | -
UDPGth: UDP-glucose antiporter, chloroplast | UDP [chloroplast] + UDP-glucose [cytoplasm] <=> UDP [cytoplasm] + UDP-glucose [chloroplast] | several | - | maker_Scaffold_1899-augustus-gene-0.9 | -
UDPth: UDP transport viafacilitated diffusion, chloroplast | UDP [cytoplasm] <=> H+ [chloroplast] + UDP [chloroplast] | several | - | (genemark_Scaffold_260-abinit-gene-0.27) or (genemark_Scaffold_122-abinit-gene-0.21) or (genemark_Scaffold_952-abinit-gene-0.19) | -
VALth: Amino acid transporter (val-L), chloroplast | H+ [cytoplasm] + L-Valine [cytoplasm] <=> H+ [chloroplast] + L-Valine [chloroplast] | several | - | maker_Scaffold_97-snap-gene-0.144 | -
GLCt2h: The glucose/fructose:H+ symporter, STP13 | alpha-D-glucose [cytoplasm] + H+ [cytoplasm] <=> alpha-D-glucose [chloroplast] + H+ [chloroplast] | several | - | (maker_Scaffold_522-augustus-gene-0.35) or (maker_Scaffold_128-snap-gene-0.153) or (maker_Scaffold_872-augustus-gene-0.29) or (maker_Scaffold_644-augustus-gene-0.82) or (maker_Scaffold_479-augustus-gene-0.63) or (maker_Scaffold_458-augustus-gene-0.106) | -
UDPGALth: UDP-galactose:UMP antiporter, chloroplast | UDP-galactose [cytoplasm] + UMP [chloroplast] <=> UDP-galactose [chloroplast] + UMP [cytoplasm] | several | - | maker_Scaffold_1899-augustus-gene-0.9 | -
UMPth: UMP transport viafacilitated diffusion, chloroplast | UMP [cytoplasm] <=> H+ [chloroplast] + UMP [chloroplast] | several | - | (genemark_Scaffold_260-abinit-gene-0.27) or (genemark_Scaffold_122-abinit-gene-0.21) or (genemark_Scaffold_246-abinit-gene-0.21) or (maker_Scaffold_797-augustus-gene-0.34) | -